One subsystem of B_producta (DriesClose/Validation-PaRMMoSaHN), a genome-scale metabolic model of an organism or community that the file does not name: 9 reactions and 3 genes.

1. ATP:L-glutamate 5-phosphotransferase, EC 2.7.2.11
   ATP + L-Glutamate <-> ADP + L-Glutamyl 5-phosphate  (cytosol)
   Genes: OCPOBL_08150

2. L-glutamate-5-semialdehyde:NADP+ 5-oxidoreductase (phosphorylating), EC 1.2.1.41
   H+ + NADPH + L-Glutamyl 5-phosphate -> Phosphate + NADP + L-Glutamate5-semialdehyde  (cytosol)
   Genes: OCPOBL_13910

3. L-glutamate 5-semialdehyde dehydratase (spontaneous)
   L-Glutamate5-semialdehyde -> H2O + H+ + 1-Pyrroline-5-carboxylate  (cytosol)

4. L-Proline:NAD+ 5-oxidoreductase, EC 1.5.1.2
   2 H+ + NADH + 1-Pyrroline-5-carboxylate -> NAD + L-Proline  (cytosol)
   Genes: OCPOBL_12230

5. proline oxidase, EC 1.5.1.2
   L-Proline + Ubiquinone-8 -> H+ + 1-Pyrroline-5-carboxylate + Ubiquinol-8  (cytosol)
   Genes: OCPOBL_12230

6. L-Proline:NADP+ 5-oxidoreductase, EC 1.5.1.2
   2 H+ + NADPH + 1-Pyrroline-5-carboxylate -> NADP + L-Proline  (cytosol)
   Genes: OCPOBL_12230

7. trans-4-Hydroxy-L-proline:NAD+ 5-oxidoreductase, EC 1.5.1.2
   NAD + trans-4-Hydroxy-L-proline -> 2 H+ + NADH + 3-Hydroxy-L-1-pyrroline-5-carboxylate  (cytosol)
   Genes: OCPOBL_12230

8. trans-4-Hydroxy-L-proline:NADP+ 5-oxidoreductase, EC 1.5.1.2
   NADP + trans-4-Hydroxy-L-proline -> 2 H+ + NADPH + 3-Hydroxy-L-1-pyrroline-5-carboxylate  (cytosol)
   Genes: OCPOBL_12230

9. (S)-4-Amino-5-oxopentanoate:NADP+ 5-oxidoreductase, EC 1.2.1.41
   NADPH + L-Glutamyl 1-phosphate -> Phosphate + NADP + L-Glutamate1-semialdehyde  (cytosol)
   Genes: OCPOBL_13910

Subsystem: L-proline biosynthesis I